One subsystem of ArabidopsisCoreModel (emilpaulitz/PCM), a genome-scale metabolic model of Arabidopsis thaliana: 5 reactions and 7 genes.
The model file names no subsystems; reactions are grouped by the subsystem or pathway that their identifiers have in BiGG, VMH, KEGG or MetaCyc, so a group may be only a fragment of its pathway.

1. Glu:GLX aminotransferase, EC 2.6.1.4
   Glyoxylate + L-Glutamate → Glycine + 2-Oxoglutarate  (peroxisome)
   Genes: GGT1 or AOAT2
   KEGG R00372

2. Ser:GLX aminotransferase, EC 2.6.1.45
   Glyoxylate + L-Serine → Glycine + Hydroxypyruvate  (peroxisome)
   Genes: AGT
   KEGG R00588

3. Gly hydroxymethyltransferase, EC 2.1.2.1
   H2O + Glycine + 5,10-Methylenetetrahydrofolate ⇌ 5,6,7,8-Tetrahydrofolate + L-Serine  (cytosol)
   Genes: SHM4 or EDA36
   KEGG R00945

4. GCEA dehydrogenase, EC 1.1.1.29
   H+ + NADPH + Hydroxypyruvate → NADP+ + Glycerate  (cytosol)
   Genes: AT1G79870
   KEGG R01388

5. O-phospho-L-serine phosphohydrolase, EC 3.1.3.3
   H2O + O-Phospho-L-serine → 2 H+ + Orthophosphate + L-Serine  (chloroplast)
   Genes: slr1124

Subsystem: Glycine, serine and threonine metabolism